Cardiolipin Biosynthesis CL(i-13:0/i-19:0/i-17:0/i-19:0) (SMP0059390, PW060329)

Organism: Homo sapiens
Category: Metabolite Pathway / Disease

Description
Cardiolipin (CL) is an important component of the inner mitochondrial membrane where it constitutes about 20% of the total lipid composition. It is essential for the optimal function of numerous enzymes that are involved in mitochondrial energy metabolism. (Wikipedia) Cardiolipin biosynthesis occurs mainly in the mitochondria, but there also exists an alternative synthesis route for CDP-diacylglycerol that takes place in the endoplasmic reticulum. This second route may supplement this pathway. All membrane-localized enzymes are coloured dark green in the image. First, dihydroxyacetone phosphate (or glycerone phosphate) from glycolysis is used by the cytosolic enzyme glycerol-3-phosphate dehydrogenase [NAD(+)] to synthesize sn-glycerol 3-phosphate. Second, the mitochondrial outer membrane enzyme glycerol-3-phosphate acyltransferase esterifies an acyl-group to the sn-1 position of sn-glycerol 3-phosphate to form 1-acyl-sn-glycerol 3-phosphate (lysophosphatidic acid or LPA). Third, the enzyme 1-acyl-sn-glycerol-3-phosphate acyltransferase converts LPA into phosphatidic acid (PA or 1,2-diacyl-sn-glycerol 3-phosphate) by esterifying an acyl-group to the sn-2 position of the glycerol backbone. PA is then transferred to the inner mitochondrial membrane to continue cardiolipin synthesis. Fourth, magnesium-dependent phosphatidate cytidylyltransferase catalyzes the conversion of PA into CDP-diacylglycerol. Fifth, CDP-diacylglycerol--glycerol-3-phosphate 3-phosphatidyltransferase synthesizes phosphatidylglycerophosphate (PGP). Sixth, phosphatidylglycerophosphatase and protein-tyrosine phosphatase dephosphorylates PGP to form phosphatidylglycerol (PG). Last, cardiolipin synthase catalyzes the synthesis of cardiolipin by transferring a phosphatidyl group from a second CDP-diacylglycerol to PG. It requires a divalent metal cation cofactor. Newly synthesized cardiolipins undergo remodeling, a process carried out by the enzyme tafazzin. A mutated tafazzin gene disrupts this post-synthetic remodeling and causes Barth syndrome (BTHS), an X-linked human disease (PMID: 16973164). BTHS patients seem to lack acyl specificity and consequently, many potential cardiolipin species can exist (PMID: 16226238).

Proteins
Phosphatidate cytidylyltransferase 2 (CDS2, O95674); Cardiolipin synthase (CRLS1, Q9UJA2); CDP-diacylglycerol--glycerol-3-phosphate 3-phosphatidyltransferase, mitochondrial (PGS1, Q32NB8); Glycerol-3-phosphate acyltransferase 1, mitochondrial (GPAM, Q9HCL2); Glycerol-3-phosphate dehydrogenase [NAD(+)], cytoplasmic (GPD1, P21695); Phosphatidylglycerophosphatase and protein-tyrosine phosphatase 1 (PTPMT1, Q8WUK0); 1-acyl-sn-glycerol-3-phosphate acyltransferase epsilon (AGPAT5, Q9NUQ2)

Metabolites
CDP-DG(i-13:0/i-19:0); CDP-DG(i-17:0/i-19:0); CL(i-13:0/i-19:0/i-17:0/i-19:0); Coenzyme A; Cytidine monophosphate; Cytidine triphosphate; Dihydroxyacetone phosphate; Glycerol 3-phosphate; Hydrogen Ion; Isononadecanoyl-CoA; Isotridecanoyl-CoA; LPA(i-13:0/0:0); NAD; NADH; PA(i-13:0/i-19:0); PG(i-13:0/i-19:0); PGP(i-13:0/i-19:0); Phosphate; Pyrophosphate; Water

Reactions and transport
1. NADH + Dihydroxyacetone phosphate + Hydrogen Ion => NAD + Glycerol 3-phosphate; catalyst: Glycerol-3-phosphate dehydrogenase [NAD(+)], cytoplasmic (GPD1)
2. Isotridecanoyl-CoA + Glycerol 3-phosphate => Coenzyme A + LPA(i-13:0/0:0); catalyst: Glycerol-3-phosphate acyltransferase 1, mitochondrial (GPAM)
3. LPA(i-13:0/0:0) + Isononadecanoyl-CoA => Coenzyme A + PA(i-13:0/i-19:0); catalyst: 1-acyl-sn-glycerol-3-phosphate acyltransferase epsilon (AGPAT5)
4. Cytidine triphosphate + PA(i-13:0/i-19:0) => CDP-DG(i-13:0/i-19:0) + Pyrophosphate; catalyst: Phosphatidate cytidylyltransferase 2 (CDS2); EC 2.7.7.41
5. CDP-DG(i-13:0/i-19:0) + Glycerol 3-phosphate => PGP(i-13:0/i-19:0) + Cytidine monophosphate; catalyst: CDP-diacylglycerol--glycerol-3-phosphate 3-phosphatidyltransferase, mitochondrial (PGS1); EC 2.7.8.5
6. PGP(i-13:0/i-19:0) + Water => PG(i-13:0/i-19:0) + Phosphate; catalyst: Phosphatidylglycerophosphatase and protein-tyrosine phosphatase 1 (PTPMT1)
7. PG(i-13:0/i-19:0) + CDP-DG(i-17:0/i-19:0) => Cytidine monophosphate + CL(i-13:0/i-19:0/i-17:0/i-19:0); catalyst: Cardiolipin synthase (CRLS1)

Linked pathways
Glycolysis via Dihydroxyacetone phosphate

References
PMID 16678169, PMID 21173190, PMID 22409430, PMID 18238778, PMID 16460752, PMID 24549054, PMID 7772607, PMID 14702039, PMID 17974005